A KEGG organism pathway
Organism: Agarivorans sp. B2Z047 (Prokaryotes > Bacteria > other Gammaproteobacteria > Agarivorans)
Derived from the reference map by orthology, which does not show that the pathway is active here.

Reaction sequence 1
1) Pyruvate => (S)-2-Acetolactate. (S)-2-Acetolactate + CO2 <=> 2 Pyruvate (R00226, EC 2.2.1.6). Catalysed by acetolactate synthase I/II/III large subunit: ilvG (LQZ07_03130), LQZ07_04715; acetolactate synthase I/III small subunit: ilvN (LQZ07_04720); acetolactate synthase II small subunit: ilvM (LQZ07_03125).
2) (S)-2-Acetolactate <=> 3-Hydroxy-3-methyl-2-oxobutanoic acid (R05071, EC 1.1.1.86). Catalysed by ketol-acid reductoisomerase: ilvC (LQZ07_02830).
3) 3-Hydroxy-3-methyl-2-oxobutanoic acid => (R)-2,3-Dihydroxy-3-methylbutanoate. (R)-2,3-Dihydroxy-3-methylbutanoate + NADP+ <=> 3-Hydroxy-3-methyl-2-oxobutanoic acid + NADPH + H+ (R04440, EC 1.1.1.86). Catalysed by ketol-acid reductoisomerase: ilvC.
  Alternative to steps 2-3: (S)-2-Acetolactate => (R)-2,3-Dihydroxy-3-methylbutanoate. (R)-2,3-Dihydroxy-3-methylbutanoate + NADP+ <=> (S)-2-Acetolactate + NADPH + H+ (R04439, EC 1.1.1.86). Catalysed by ketol-acid reductoisomerase: ilvC.
4) (R)-2,3-Dihydroxy-3-methylbutanoate => 3-Methyl-2-oxobutanoic acid. (R)-2,3-Dihydroxy-3-methylbutanoate <=> 3-Methyl-2-oxobutanoic acid + H2O (R04441, EC 4.2.1.9). Catalysed by dihydroxy-acid dehydratase: ilvD (LQZ07_03120).
5) 3-Methyl-2-oxobutanoic acid <=> L-Valine. L-Valine + 2-Oxoglutarate <=> 3-Methyl-2-oxobutanoic acid + L-Glutamate (R01214, EC 2.6.1.42). Catalysed by branched-chain amino acid aminotransferase: LQZ07_17860.
6) New starting compound: 2-Oxobutanoate => (S)-2-Aceto-2-hydroxybutanoate. Pyruvate + 2-Oxobutanoate <=> (S)-2-Aceto-2-hydroxybutanoate + CO2 (R08648, EC 2.2.1.6). Catalysed by acetolactate synthase I/II/III large subunit: ilvG, LQZ07_04715; acetolactate synthase I/III small subunit: ilvN; acetolactate synthase II small subunit: ilvM.
7) (S)-2-Aceto-2-hydroxybutanoate <=> (R)-3-Hydroxy-3-methyl-2-oxopentanoate (R05069, EC 1.1.1.86). Catalysed by ketol-acid reductoisomerase: ilvC.
8) (R)-3-Hydroxy-3-methyl-2-oxopentanoate => (R)-2,3-Dihydroxy-3-methylpentanoate. (R)-2,3-Dihydroxy-3-methylpentanoate + NADP+ <=> (R)-3-Hydroxy-3-methyl-2-oxopentanoate + NADPH + H+ (R05068, EC 1.1.1.86). Catalysed by ketol-acid reductoisomerase: ilvC.
9) (R)-2,3-Dihydroxy-3-methylpentanoate => (S)-3-Methyl-2-oxopentanoic acid. (R)-2,3-Dihydroxy-3-methylpentanoate <=> (S)-3-Methyl-2-oxopentanoic acid + H2O (R05070, EC 4.2.1.9). Catalysed by dihydroxy-acid dehydratase: ilvD.
10) (S)-3-Methyl-2-oxopentanoic acid <=> L-Isoleucine. L-Isoleucine + 2-Oxoglutarate <=> (S)-3-Methyl-2-oxopentanoic acid + L-Glutamate (R02199, EC 2.6.1.42). Catalysed by branched-chain amino acid aminotransferase: LQZ07_17860.

Reaction sequence 2
1) Oxaloacetate + Acetyl-CoA => Citrate. Citrate + CoA <=> Acetyl-CoA + H2O + Oxaloacetate (R00351, EC 2.3.3.1, 2.3.3.5). Catalysed by citrate synthase: gltA (LQZ07_15010); 2-methylcitrate synthase: prpC (LQZ07_00360).
2) Citrate => Isocitrate. Citrate <=> cis-Aconitate + H2O (R01325, EC 4.2.1.3). Catalysed by aconitate hydratase 2 / 2-methylisocitrate dehydratase: acnB (LQZ07_05220). Then: Isocitrate <=> cis-Aconitate + H2O (R01900, EC 4.2.1.3). Catalysed by aconitate hydratase 2 / 2-methylisocitrate dehydratase: acnB. Alternatively: Citrate <=> Isocitrate (R01324, EC 4.2.1.3). Catalysed by aconitate hydratase 2 / 2-methylisocitrate dehydratase: acnB.
3) Isocitrate => 2-Oxoglutarate. Isocitrate + NADP+ <=> Oxalosuccinate + NADPH + H+ (R01899, EC 1.1.1.42). Catalysed by isocitrate dehydrogenase: icd (LQZ07_06550), LQZ07_12005. Then: Oxalosuccinate <=> 2-Oxoglutarate + CO2 (R00268, EC 1.1.1.42). Catalysed by isocitrate dehydrogenase: icd, LQZ07_12005. Alternatively: Isocitrate + NADP+ <=> 2-Oxoglutarate + CO2 + NADPH + H+ (R00267, EC 1.1.1.42). Catalysed by isocitrate dehydrogenase: icd, LQZ07_12005. Alternatively: Isocitrate + NAD+ <=> 2-Oxoglutarate + CO2 + NADH + H+ (R00709, EC 1.1.1.41). Catalysed by isocitrate dehydrogenase (NAD+): LQZ07_09705.

Reaction sequence 3
1) Pyruvate => (R)-2-Methylmalate. Acetyl-CoA + Pyruvate + H2O <=> (R)-2-Methylmalate + CoA (R07399, EC 2.3.3.21). Catalysed by (R)-citramalate synthase: LQZ07_11360.
2) (R)-2-Methylmalate => 2-Methylmaleate. (R)-2-Methylmalate <=> 2-Methylmaleate + H2O (R03896, EC 4.2.1.35). Catalysed by 3-isopropylmalate/(R)-2-methylmalate dehydratase large subunit: leuC (LQZ07_11370); 3-isopropylmalate/(R)-2-methylmalate dehydratase small subunit: leuD (LQZ07_11365).
3) 2-Methylmaleate => D-erythro-3-Methylmalate. 2-Methylmaleate + H2O <=> D-erythro-3-Methylmalate (R03898, EC 4.2.1.35). Catalysed by 3-isopropylmalate/(R)-2-methylmalate dehydratase large subunit: leuC; 3-isopropylmalate/(R)-2-methylmalate dehydratase small subunit: leuD.
4) D-erythro-3-Methylmalate => 2-Oxobutanoate. 2-Oxobutanoate + CO2 + NADH + H+ <=> D-erythro-3-Methylmalate + NAD+ (R00994, EC 1.1.1.85). Catalysed by 3-isopropylmalate dehydrogenase: LQZ07_05775, leuB (LQZ07_15295), LQZ07_24000.

Reaction sequence 4
1) 3-Methyl-2-oxobutanoic acid + Acetyl-CoA => alpha-Isopropylmalate. alpha-Isopropylmalate + CoA <=> Acetyl-CoA + 3-Methyl-2-oxobutanoic acid + H2O (R01213, EC 2.3.3.13). Catalysed by 2-isopropylmalate synthase: leuA (LQZ07_04690), leuA (LQZ07_22985).
2) alpha-Isopropylmalate => (2R,3S)-3-Isopropylmalate. alpha-Isopropylmalate <=> 2-Isopropylmaleate + H2O (R03968, EC 4.2.1.33). Catalysed by 3-isopropylmalate/(R)-2-methylmalate dehydratase large subunit: leuC; 3-isopropylmalate/(R)-2-methylmalate dehydratase small subunit: leuD. Then: (2R,3S)-3-Isopropylmalate <=> 2-Isopropylmaleate + H2O (R04001, EC 4.2.1.33). Catalysed by 3-isopropylmalate/(R)-2-methylmalate dehydratase large subunit: leuC; 3-isopropylmalate/(R)-2-methylmalate dehydratase small subunit: leuD.
3) (2R,3S)-3-Isopropylmalate => 4-Methyl-2-oxopentanoate. (2R,3S)-3-Isopropylmalate + NAD+ <=> (2S)-2-Isopropyl-3-oxosuccinate + NADH + H+ (R04426, EC 1.1.1.85). Catalysed by 3-isopropylmalate dehydrogenase: LQZ07_05775, leuB, LQZ07_24000. Then: 4-Methyl-2-oxopentanoate + CO2 <=> (2S)-2-Isopropyl-3-oxosuccinate (R01652). Non-enzymatic.

Reaction sequence 5 (genes listed for only part of it)
1) L-Glutamate => N-Acetyl-L-glutamate. Acetyl-CoA + L-Glutamate <=> CoA + N-Acetyl-L-glutamate (R00259, EC 2.3.1.1). Catalysed by argininosuccinate lyase / amino-acid N-acetyltransferase: argH (LQZ07_03685); amino-acid N-acetyltransferase: argA (LQZ07_01280).
2) N-Acetyl-L-glutamate => N-Acetyl-L-glutamate 5-phosphate. ATP + N-Acetyl-L-glutamate <=> ADP + N-Acetyl-L-glutamate 5-phosphate (R02649, EC 2.7.2.8). Catalysed by acetylglutamate kinase: argB (LQZ07_03670).
3) N-Acetyl-L-glutamate 5-phosphate => N-Acetyl-L-glutamate 5-semialdehyde. N-Acetyl-L-glutamate 5-semialdehyde + Orthophosphate + NADP+ <=> N-Acetyl-L-glutamate 5-phosphate + NADPH + H+ (R03443, EC 1.2.1.38). Catalysed by N-acetyl-gamma-glutamyl-phosphate reductase: argC (LQZ07_03665).
4) N-Acetyl-L-glutamate 5-semialdehyde => N-Acetylornithine. N-Acetylornithine + 2-Oxoglutarate <=> N-Acetyl-L-glutamate 5-semialdehyde + L-Glutamate (R02283, EC 2.6.1.11). Catalysed by acetylornithine/N-succinyldiaminopimelate aminotransferase: LQZ07_03985.
5) N-Acetylornithine => L-Ornithine. Reaction R00669 or R02282. No gene is listed for this step.

Further reactions
  L-Aspartate => 4-Phospho-L-aspartate. ATP + L-Aspartate <=> ADP + 4-Phospho-L-aspartate (R00480, EC 2.7.2.4). Catalysed by aspartate kinase: LQZ07_17505.
  4-Phospho-L-aspartate => L-Aspartate 4-semialdehyde. L-Aspartate 4-semialdehyde + Orthophosphate + NADP+ <=> 4-Phospho-L-aspartate + NADPH + H+ (R02291, EC 1.2.1.11). Catalysed by aspartate-semialdehyde dehydrogenase: asd (LQZ07_00285), LQZ07_15495.
  2-Oxoglutarate <=> L-Glutamate. L-Alanine + 2-Oxoglutarate <=> Pyruvate + L-Glutamate (R00258, EC 2.6.1.2). Catalysed by alanine-synthesizing transaminase: LQZ07_16505.
  Links 2-Oxoglutarate + L-Phenylalanine and L-Glutamate + Phenylpyruvate. L-Phenylalanine + 2-Oxoglutarate <=> Phenylpyruvate + L-Glutamate (R00694, EC 2.6.1.1). Catalysed by aspartate aminotransferase: LQZ07_21010.
  Links 2-Oxoglutarate + L-Tyrosine and L-Glutamate + 3-(4-Hydroxyphenyl)pyruvate. L-Tyrosine + 2-Oxoglutarate <=> 3-(4-Hydroxyphenyl)pyruvate + L-Glutamate (R00734, EC 2.6.1.1). Catalysed by aspartate aminotransferase: LQZ07_21010.
  2-Oxoglutarate => Succinyl-CoA. 2-Oxoglutarate + CoA + NAD+ <=> Succinyl-CoA + CO2 + NADH + H+ (R08549, EC 1.2.1.105). Catalysed by 2-oxoglutarate dehydrogenase E1 component: sucA (LQZ07_14985); dihydrolipoyl dehydrogenase: lpdA (LQZ07_05210), LQZ07_23610; 2-oxoglutarate dehydrogenase E2 component (dihydrolipoamide succinyltransferase): odhB (LQZ07_14980).
  2-Oxoadipate => Glutaryl-CoA. 2-Oxoadipate + CoA + NAD+ <=> Glutaryl-CoA + CO2 + NADH + H+ (R01933, EC 1.2.1.-). Catalysed by dihydrolipoyl dehydrogenase: lpdA, LQZ07_23610; 2-oxoglutarate dehydrogenase E2 component (dihydrolipoamide succinyltransferase): odhB.
  2-Oxoadipate <=> L-2-Aminoadipate. L-2-Aminoadipate + 2-Oxoglutarate <=> 2-Oxoadipate + L-Glutamate (R01939, EC 2.6.1.39). Catalysed by 2-aminoadipate transaminase: LQZ07_18295.
  Pyruvate => Acetyl-CoA. Pyruvate + CoA + NAD+ <=> Acetyl-CoA + CO2 + NADH + H+ (R00209, EC 1.2.1.104). Catalysed by pyruvate dehydrogenase E1 component: aceE (LQZ07_05200); dihydrolipoyl dehydrogenase: lpdA, LQZ07_23610; pyruvate dehydrogenase E2 component (dihydrolipoyllysine-residue acetyltransferase): aceF (LQZ07_05205).
  3-Methyl-2-oxobutanoic acid => 2-Methylpropanoyl-CoA. 3-Methyl-2-oxobutanoic acid + CoA + NAD+ <=> 2-Methylpropanoyl-CoA + CO2 + NADH + H+ (R01210, EC 1.2.1.25). Catalysed by dihydrolipoyl dehydrogenase: lpdA, LQZ07_23610.
  2-Oxobutanoate <=> (S)-2-Aminobutanoate. (S)-2-Aminobutanoate + 2-Oxoglutarate <=> 2-Oxobutanoate + L-Glutamate (R10991, EC 2.6.1.42). Catalysed by branched-chain amino acid aminotransferase: LQZ07_17860.
  (S)-3-Methyl-2-oxopentanoic acid => (S)-2-Methylbutanoyl-CoA. (S)-3-Methyl-2-oxopentanoic acid + CoA + NAD+ <=> (S)-2-Methylbutanoyl-CoA + CO2 + NADH + H+ (R03171, EC 1.2.1.25). Catalysed by dihydrolipoyl dehydrogenase: lpdA, LQZ07_23610.
  Oxaloacetate <=> L-Aspartate. L-Aspartate + 2-Oxoglutarate <=> Oxaloacetate + L-Glutamate (R00355, EC 2.6.1.1). Catalysed by aspartate aminotransferase: LQZ07_21010.
  alpha-Isopropylmalate => (2R,3S)-3-Isopropylmalate. (2R,3S)-3-Isopropylmalate <=> alpha-Isopropylmalate (R10170, EC 4.2.1.33). Catalysed by 3-isopropylmalate/(R)-2-methylmalate dehydratase large subunit: leuC; 3-isopropylmalate/(R)-2-methylmalate dehydratase small subunit: leuD.
  (2R,3S)-3-Isopropylmalate => 4-Methyl-2-oxopentanoate. (2R,3S)-3-Isopropylmalate + NAD+ <=> 4-Methyl-2-oxopentanoate + CO2 + NADH + H+ (R10052, EC 1.1.1.85). Catalysed by 3-isopropylmalate dehydrogenase: LQZ07_05775, leuB, LQZ07_24000.
  4-Methyl-2-oxopentanoate <=> L-Leucine. L-Leucine + 2-Oxoglutarate <=> 4-Methyl-2-oxopentanoate + L-Glutamate (R01090, EC 2.6.1.42). Catalysed by branched-chain amino acid aminotransferase: LQZ07_17860.
  4-Methyl-2-oxopentanoate => 3-Methylbutanoyl-CoA. 4-Methyl-2-oxopentanoate + CoA + NAD+ <=> 3-Methylbutanoyl-CoA + CO2 + NADH + H+ (R01651, EC 1.2.1.25). Catalysed by dihydrolipoyl dehydrogenase: lpdA, LQZ07_23610.
  L-Alanine <=> Pyruvate. L-Alanine + Glyoxylate <=> Pyruvate + Glycine (R00369, EC 2.6.1.44, 2.6.1.-). Catalysed by alanine-glyoxylate transaminase / serine-glyoxylate transaminase / serine-pyruvate transaminase: LQZ07_04050; 2-aminoadipate transaminase: LQZ07_18295.
  2-(2'-Methylthio)ethylmalic acid <=> 3-(2'-Methylthio)ethylmalic acid (R08620, EC 4.2.1.170). Catalysed by 3-isopropylmalate/(R)-2-methylmalate dehydratase large subunit: leuC.
  Links 2-Oxo-5-methylthiopentanoic acid and Homomethionine. 2-Oxo-5-methylthiopentanoic acid + L-Amino acid <=> Homomethionine + 2-Oxo acid (R08622, EC 2.6.1.-). Catalysed by branched-chain amino acid aminotransferase: LQZ07_17860.
  2-(3'-Methylthio)propylmalic acid <=> 3-(3'-Methylthio)propylmalic acid (R08624, EC 4.2.1.170). Catalysed by 3-isopropylmalate/(R)-2-methylmalate dehydratase large subunit: leuC.
  Links 2-Oxo-6-methylthiohexanoic acid and Dihomomethionine. 2-Oxo-6-methylthiohexanoic acid + L-Amino acid <=> Dihomomethionine + 2-Oxo acid (R08626, EC 2.6.1.-). Catalysed by branched-chain amino acid aminotransferase: LQZ07_17860.
  2-(4'-Methylthio)butylmalic acid <=> 3-(4'-Methylthio)butylmalic acid (R08628, EC 4.2.1.170). Catalysed by 3-isopropylmalate/(R)-2-methylmalate dehydratase large subunit: leuC.
  2-(5'-Methylthio)pentylmalic acid <=> 3-(5'-Methylthio)pentylmalic acid (R08634, EC 4.2.1.170). Catalysed by 3-isopropylmalate/(R)-2-methylmalate dehydratase large subunit: leuC.
  2-(6'-Methylthio)hexylmalic acid <=> 3-(6'-Methylthio)hexylmalic acid (R08641, EC 4.2.1.170). Catalysed by 3-isopropylmalate/(R)-2-methylmalate dehydratase large subunit: leuC.
  2-(7'-Methylthio)heptylmalic acid <=> 3-(7'-Methylthio)heptylmalic acid (R08645, EC 4.2.1.170). Catalysed by 3-isopropylmalate/(R)-2-methylmalate dehydratase large subunit: leuC.

This pathway is 2-Oxocarboxylic acid metabolism - Agarivorans sp. B2Z047.
KEGG pathway agq01210
Class: Pathway map

Modules complete in this genome
  Valine/isoleucine biosynthesis, pyruvate => valine / 2-oxobutanoate => isoleucine (M00019)
  Citrate cycle, first carbon oxidation, oxaloacetate => 2-oxoglutarate (M00010)
  Citrate cycle, second carbon oxidation, 2-oxoglutarate => oxaloacetate (M00011)
  Isoleucine biosynthesis, pyruvate => 2-oxobutanoate (M00535)
  Leucine biosynthesis, 2-oxoisovalerate => 2-oxoisocaproate (M00432)
  Pyruvate oxidation, pyruvate => acetyl-CoA (M00307)
